Adenosylcobalamin Salvage from Cobinamide (SMP0467643)

Organism: Paracoccus yeei ATCC BAA-599
Category: Metabolite Pathway / Metabolic
Propagated by homology from SMP0001898

Summary:
Cobinamide is incorporated from the extracellular space through a transport system into the cytosol. Once inside the cytosol, cobinamide interacts with ATP through a cobinamide adenosyl transferase resulting in the release of a triphosphate and an adenosylcobinamide. The latter compound is then phosphorylated through an ATP-dependent cobinamide kinase resulting in the release of ADP, a hydrogen ion and adenosyl-cobinamide phosphate. This last compound then interacts with GTP and a hydrogen ion through a cobinamide-P guanylyltransferase resulting in the release of a pyrophosphate and an adenosylcobinamide-GDP. A dimethylbenzimidazole interacts with a nicotinate D-ribonucleotide through a nicotinate-nucleotide dimethylbenzumidazole phosphoribosyltransferase resulting in the release of a nicotinate, a hydrogen ion and an alpha-ribazole 5' phosphate. The adenosylcobinamide-GDP and the alpha-ribazole 5' phosphate interact together through a cobalamin 5' phosphate synthase resulting in the release of a hydrogen ion, a GMP and Adenosylcobalamin 5'-phosphate. The latter compound then interacts with a water molecule through an adenosylcbalamin 5' phosphate phosphatase resulting in the release of a phosphate and a coenzyme B12. Likewise a cobalamin molecule can interact with ATP through a cobalamin adenosyltransferase resulting in the release of a triphosphate and a coenzyme B12